Histidine metabolism in Bifidobacterium breve MCC 1605
Subsystem of AGORA2 Bifidobacterium breve MCC 1605, a genome-scale metabolic model of Bifidobacterium breve MCC 1605, version 2.01. It holds 10 reactions and 10 genes.

1. ATP phosphoribosyltransferase, EC 2.4.2.17
   ATP + 5-Phospho-alpha-D-ribose 1-diphosphate → Diphosphate + 1-(5-Phosphoribosyl)-ATP  (cytosol)
   Genes: BBM1605_RS00710

2. phosphoribosyl-ATP pyrophosphatase, EC 3.6.1.31
   H2O + 1-(5-Phosphoribosyl)-ATP → H+ + Diphosphate + 1-(5-Phosphoribosyl)-AMP  (cytosol)
   Genes: BBM1605_RS00715 and BBM1605_RS00845

3. phosphoribosyl-AMP cyclohydrolase, EC 3.5.4.19
   H2O + 1-(5-Phosphoribosyl)-AMP → 1-(5-Phosphoribosyl)-5-[(5-phosphoribosylamino)methylideneamino]imidazole-4-carboxamide  (cytosol)
   Genes: BBM1605_RS00715 and BBM1605_RS00845

4. 1-(5-phosphoribosyl)-5-[(5-phosphoribosylamino)methylideneamino)imidazole-4-carboxamide isomerase, EC 5.3.1.16
   1-(5-Phosphoribosyl)-5-[(5-phosphoribosylamino)methylideneamino]imidazole-4-carboxamide ⇌ 5-[(5-phospho-1-deoxyribulos-1-ylamino)methylideneamino]-1-(5-phosphoribosyl)imidazole-4-carboxamide  (cytosol)
   Genes: BBM1605_RS08005

5. Imidazole-glycerol-3-phosphate synthase, EC 2.4.2.-
   L-glutamine + 5-[(5-phospho-1-deoxyribulos-1-ylamino)methylideneamino]-1-(5-phosphoribosyl)imidazole-4-carboxamide → 5-Amino-1-(5-Phospho-D-ribosyl)imidazole-4-carboxamide + D-erythro-1-(Imidazol-4-yl)glycerol 3-phosphate + L-glutamate + H+  (cytosol)
   Genes: BBM1605_RS08010 and BBM1605_RS00850

6. imidazoleglycerol-phosphate dehydratase, EC 4.2.1.19
   D-erythro-1-(Imidazol-4-yl)glycerol 3-phosphate → H2O + 3-(Imidazol-4-yl)-2-oxopropyl phosphate  (cytosol)
   Genes: BBM1605_RS08020

7. Histidinol-phosphate aminotransferase (EC 2.6.1.9)
   2-Oxoglutarate + L-Histidinol phosphate ⇌ L-glutamate + 3-(Imidazol-4-yl)-2-oxopropyl phosphate  (cytosol)
   Genes: BBM1605_RS08025 and unknown gene

8. L-histidinol:NAD+ oxidoreductase
   L-Histidinol + NAD+ ⇌ H+ + L-Histidinal + NADH  (cytosol)
   Genes: BBM1605_RS08030

9. L-histidinal:NAD+ oxidoreductase
   H2O + L-Histidinal + NAD+ → 2 H+ + L-histidine + NADH  (cytosol)
   Genes: BBM1605_RS08030

10. Imidazole Acetaldeyde Dehydrogenase, EC 1.2.1.3
   H2O + imidazole-4-acetaldehyde + NAD+ → 2 H+ + imidazol-4-ylacetate + NADH  (cytosol)
   Genes: BBM1605_RS06200

Genes: BBM1605_RS00710, BBM1605_RS08030, BBM1605_RS08025, BBM1605_RS08010, BBM1605_RS00850, BBM1605_RS08020, BBM1605_RS06200, BBM1605_RS00715, BBM1605_RS00845, BBM1605_RS08005